CoA synthesis in Streptococcus agalactiae STIR CD 01
Subsystem of AGORA2 Streptococcus agalactiae STIR CD 01, a genome-scale metabolic model of Streptococcus agalactiae STIR CD 01, version 2.01. It holds 10 reactions and 11 genes.

- 2-Dehydropantoate ⇌ 3-methyl-2-oxobutanoate + formaldehyde in the cytosol. 2 dehydropantoate formaldehyde lyase 3 methyl 2 oxobutanoate forming, encoded by SAG0120_RS0104780.
- apoprotein + CoA → acyl carrier protein + H+ + adenosine 3,5-bismonophosphate(4-) in the cytosol. acyl-carrier protein synthase (EC 2.7.8.7), encoded by SAG0120_RS0101410 or (WP_001933006.1 or SAG0120_RS0101335).
- 2-Dehydropantoate + H+ + NADPH → NADP+ + (R)-Pantoate in the cytosol. 2-dehydropantoate 2-reductase (EC 1.1.1.169), encoded by 1154844.3.1818.peg.
- ATP + (R)-Pantothenate → D-4-Phosphopantothenate + ADP + H+ in the cytosol. Pantothenate Kinase (EC 2.7.1.33), encoded by 1154844.3.501_7.peg.
- D-4-Phosphopantothenate + ATP + L-cysteine → N-((R)-4-Phosphopantothenoyl)-L-cysteine + AMP + H+ + Diphosphate in the cytosol. Phosphopantothenate-Cysteine Ligase (EC 6.3.2.-, 6.3.2.5), encoded by SAG0120_RS0108560.
- N-((R)-4-Phosphopantothenoyl)-L-cysteine + H+ → CO2 + Pantetheine 4-phosphate in the cytosol. Phosphopantothenoylcysteine Decarboxylase (EC 4.1.1.36), encoded by 1154844.3.1659.peg.
- ATP + H+ + Pantetheine 4-phosphate → Dephospho-CoA + Diphosphate in the cytosol. Phosphopantetheine Adenylyltransferase (Ec 2.7.7.3), encoded by 1154844.3.169_15.peg.
- ATP + Dephospho-CoA → ADP + CoA + H+ in the cytosol. Dephospho Coenzyme A Kinase (EC 2.7.1.24), encoded by 1154844.3.1952_12.peg.
- ATP + pantetheine ⇌ ADP + H+ + Pantetheine 4-phosphate in the cytosol. ATP:Pantothenate 4-Phosphotransferase (EC 2.7.1.33), encoded by 1154844.3.501_7.peg.
- D-4-Phosphopantothenate + CTP + L-cysteine → N-((R)-4-Phosphopantothenoyl)-L-cysteine + CMP + H+ + Diphosphate in the cytosol. (R)-4-Phosphopantothenate:L-Cysteine Ligase Ec:6.3.2.5, encoded by 1154844.3.1660.peg.